flavin biosynthesis I (bacteria and plants) in an organism or community that the file does not name
Subsystem of BU (cumbof/muODE), a genome-scale metabolic model of an organism or community that the file does not name. It holds 6 reactions and 4 genes.

1. GTP 7,8-8,9-dihydrolase (diphosphate-forming), EC 3.5.4.25
   3 H2O + GTP -> 3 H+ + PPi + Formate + 2,5-Diamino-6-(5'-phosphoribosylamino)-4-pyrimidineone  (cytosol)
   Genes: CP102263_1_383
   KEGG R00425; MetaNetX MNXR100455

2. 2,5-Diamino-6-hydroxy-4-(5-phosphoribosylamino)-pyrimidine 2-aminohydrolase, EC 3.5.4.26
   H+ + H2O + 2,5-Diamino-6-(5'-phosphoribosylamino)-4-pyrimidineone -> NH3 + 5-Amino-6--5-phosphoribosylaminouracil  (cytosol)
   Genes: CP102263_1_468
   KEGG R03459; MetaNetX MNXR97435

3. 5-amino-6-(5-phosphoribitylamino)uracil:NADP+ 1'-oxidoreductase, EC 1.1.1.193
   NADP + 5-Amino-6--5-phosphoribitylaminouracil <-> H+ + NADPH + 5-Amino-6--5-phosphoribosylaminouracil  (cytosol)
   Genes: CP102263_1_468
   KEGG R03458; MetaNetX MNXR95898

4. D-ribulose 5-phosphate formate-lyase (L-3,4-dihydroxybutan-2-one 4-phosphate-forming), EC 4.1.99.12
   D-Ribulose5-phosphate -> H+ + Formate + 3-4-dihydroxy-2-butanone4-phosphate  (cytosol)
   Genes: CP102263_1_383 or CP102263_1_553
   KEGG R07281; MetaNetX MNXR97178

5. 5-amino-6-(D-ribitylamino)uracil butanedionetransferase, EC 2.5.1.78
   4--1-D-Ribitylamino-5-aminouracil + 3-4-dihydroxy-2-butanone4-phosphate <-> H+ + 2 H2O + Phosphate + 6-7-Dimethyl-8--1-D-ribityllumazine  (cytosol)
   Genes: CP102263_1_1725
   KEGG R04457; MetaNetX MNXR97501

6. 2,5-diamino-6-ribitylamino-4(3H)-pyrimidinone 5'-phosphate deaminase, EC 3.5.4.26
   H+ + H2O + 2,5-diamino-6-ribitylamino-4(3H)-pyrimidinone 5'-phosphate -> NH3 + 5-Amino-6--5-phosphoribitylaminouracil  (cytosol)
   Genes: CP102263_1_468
   KEGG R09377; MetaNetX MNXR112805

Genes: CP102263_1_383, CP102263_1_468, CP102263_1_1725, CP102263_1_553